ipfasbml (Nexia23/Plasmodium_abs_FBA): Ubiquinone and other terpenoid-quinone biosynthesis
Organism: Plasmodium falciparum 3D7
16 reactions and 9 genes.

1. L-tyrosine:2-oxoglutarate aminotransferase (R00734_c), EC 2.6.1.1, 2.6.1.5, 2.6.1.9, 2.6.1.57
   2-Oxoglutarate + L-Tyrosine <=> L-Glutamate + 3-(4-Hydroxyphenyl)pyruvate  (cytoplasm)
   Genes: AspAT [PF3D7_0204500]

2. Benzoyl phosphate phosphohydrolase (R01421_c), EC 3.6.1.7
   H2O + Benzoyl phosphate <=> Orthophosphate + 2 H+ + Benzoate  (cytoplasm)
   Genes: PF3D7_1111500

3. O-Succinylbenzoate:CoA ligase (AMP-forming) (R04030_c), EC 6.2.1.26
   ATP + CoA + H+ + 2-Succinylbenzoate <=> Diphosphate + AMP + 2-Succinylbenzoyl-CoA  (cytoplasm)
   Genes: ACS12 [PF3D7_0619500]

4. Succinate:ubiquinone oxidoreductase (R02164_m), EC 1.3.5.1, 1.3.5.4
   Succinate + Ubiquinone <=> Fumarate + Ubiquinol  (mitochondrion)
   Genes: SDHA [PF3D7_1034400] and SDHB [PF3D7_1212800]

5. rxn03391 (R04983_m), EC 2.1.1.201
   S-Adenosyl-L-methionine + 2-Hexaprenyl-6-methoxy-1,4-benzoquinone <=> S-Adenosyl-L-homocysteine + H+ + 2-Hexaprenyl-3-methyl-6-methoxy-1,4-benzoquinone  (mitochondrion)
   Genes: COQ5 [PF3D7_0204900]

6. 2-octaprenyl-6-hydroxyphenol methylase (R04988_m), EC 2.1.1.222
   S-Adenosyl-L-methionine + 2-Octaprenyl-6-hydroxyphenol <=> S-Adenosyl-L-homocysteine + H+ + 2-Octaprenyl-6-methoxyphenol  (mitochondrion)
   Genes: COQ3 [PF3D7_0724300]

7. 3-demethylubiquinone-9 3-o-methyltransferase (R05614_m), EC 2.1.1.64
   S-Adenosyl-L-methionine + 2-Octaprenyl-3-methyl-5-hydroxy-6-methoxy-1,4-benzoquinone <=> S-Adenosyl-L-homocysteine + Ubiquinone-8  (mitochondrion)
   Genes: COQ3 [PF3D7_0724300]

8. R04990_m, EC 2.1.1.201
   S-Adenosyl-L-methionine + 2-Octaprenyl-6-methoxy-1,4-benzoquinone <=> S-Adenosyl-L-homocysteine + H+ + 2-Octaprenyl-3-methyl-6-methoxy-1,4-benzoquinone  (mitochondrion)

9. 2-Octaprenyl-3-methyl-6-methoxy-1,4-benzoquinone ,NADPH2:oxygen oxidoreductase (R06146_m), EC 1.14.13.-
   NADPH + Oxygen + 2-Octaprenyl-3-methyl-6-methoxy-1,4-benzoquinone <=> H2O + NADP+ + 2-Octaprenyl-3-methyl-5-hydroxy-6-methoxy-1,4-benzoquinone  (mitochondrion)

10. rxn03396 (R04989_m), EC 1.14.13.-
   NADPH + Oxygen + 2-Octaprenyl-6-methoxyphenol <=> H2O + NADP+ + 2-Octaprenyl-6-methoxy-1,4-benzoquinone  (mitochondrion)

11. rxn03894 (R05616_m), EC 2.5.1.-
   4-Hydroxybenzoate + all-trans-Hexaprenyl diphosphate <=> Diphosphate + 3-Hexaprenyl-4-hydroxybenzoate  (mitochondrion)
   Genes: COQ2 [PF3D7_0607500]

12. solanesyl-diphosphate:4-hydroxybenzoate nonaprenyltransferase (R07273_m), EC 2.5.1.39
   4-Hydroxybenzoate + all-trans-Nonaprenyl diphosphate <=> Diphosphate + 3-Nonaprenyl-4-hydroxybenzoate  (mitochondrion)
   Genes: COQ2 [PF3D7_0607500]

13. rxn12008 (R05611_m), EC 2.5.1.-
   Diphosphate + all-trans-Octaprenyl diphosphate <=> Isopentenyl diphosphate + all-trans-Heptaprenyl diphosphate  (mitochondrion)

14. all-trans-octaprenyl-diphosphate:4-hydroxybenzoate 3-octaprenyltransferase (R05615_m), EC 2.5.1.-
   4-Hydroxybenzoate + all-trans-Octaprenyl diphosphate <=> Diphosphate + 3-Octaprenyl-4-hydroxybenzoate  (mitochondrion)

15. 3-octaprenyl-4-hydroxybenzoate carboxy-lyase (R04986_m), EC 4.1.1.-
   H+ + 3-Octaprenyl-4-hydroxybenzoate <=> CO2 + 2-Octaprenylphenol  (mitochondrion)

16. rxn03394 (R04987_m), EC 1.14.13.-
   NADPH + Oxygen + H+ + 2-Octaprenylphenol <=> H2O + NADP+ + 2-Octaprenyl-6-hydroxyphenol  (mitochondrion)
   Genes: ABCk2 [PF3D7_1414500]

Genes: AspAT, PF3D7_1111500, ACS12, SDHA, SDHB, COQ5, ABCk2, COQ3, COQ2